formaldehydeassimilationIII(dihydroxyacetonecycle) in an organism or community that the file does not name
Subsystem of PlantCoreMetabolism v2.0.0 (cropsinsilico/tissue-specific-FBA-models), a genome-scale metabolic model of an organism or community that the file does not name. It holds 16 reactions.

1. F16ALDOLASE-RXN:Fructose-bisphosphate aldolase, EC 4.1.2.13
   FRUCTOSE-16-DIPHOSPHATE <-> DIHYDROXY-ACETONE-PHOSPHATE + Glyceraldehyde3-phosphate  (plastid)

2. TRIOSEPISOMERIZATION-RXN:Triosephosphate isomerase, EC 5.3.1.1
   Glyceraldehyde3-phosphate <-> DIHYDROXY-ACETONE-PHOSPHATE  (plastid)

3. 1TRANSKETO-RXN:Transketolase, EC 2.2.1.1
   Glyceraldehyde3-phosphate + D-SEDOHEPTULOSE-7-P <-> RIBOSE_5P + XYLULOSE-5-PHOSPHATE  (plastid)

4. RIB5PISOM-RXN:Ribose 5-phosphate epimerase, EC 5.3.1.6
   RIBOSE_5P <-> RIBULOSE-5P  (plastid)

5. RIBULP3EPIM-RXN:ribulose phosphate 3-epimerase, EC 5.1.3.1
   RIBULOSE-5P <-> XYLULOSE-5-PHOSPHATE  (plastid)

6. 2TRANSKETO-RXN:Transketolase, EC 2.2.1.1
   ERYTHROSE-4P + XYLULOSE-5-PHOSPHATE <-> FRUCTOSE-6P + Glyceraldehyde3-phosphate  (plastid)

7. TRANSALDOL-RXN:Transaldolase, EC 2.2.1.2
   Glyceraldehyde3-phosphate + D-SEDOHEPTULOSE-7-P <-> ERYTHROSE-4P + FRUCTOSE-6P  (plastid)

8. GAPOXNPHOSPHN-RXN:Glyceraldehyde 3-phosphate dehydrogenase (phosphorylating), EC 1.2.1.12
   NAD + Glyceraldehyde3-phosphate + Pi <-> 1,3-Bisphospho-D-glycerate + NADH + H+  (plastid)

9. PHOSGLYPHOS-RXN:Phosphoglycerate kinase, EC 2.7.2.3
   0.1 H+ + 0.1 aATP + 3-Phosphoglycerate + 0.9 ATP <-> 1,3-Bisphospho-D-glycerate + 0.2 aADP + 0.8 ADP  (plastid)

10. F16ALDOLASE-RXN:Fructose-bisphosphate aldolase, EC 4.1.2.13
   FRUCTOSE-16-DIPHOSPHATE <-> Glyceraldehyde3-phosphate + DIHYDROXY-ACETONE-PHOSPHATE  (cytoplasm)

11. TRIOSEPISOMERIZATION-RXN:Triosephosphate isomerase, EC 5.3.1.1
   Glyceraldehyde3-phosphate <-> DIHYDROXY-ACETONE-PHOSPHATE  (cytoplasm)

12. GAPOXNPHOSPHN-RXN:Glyceraldehyde 3-phosphate dehydrogenase (phosphorylating), EC 1.2.1.12
   Glyceraldehyde3-phosphate + 0.3 aPi + 0.7 Pi + NAD <-> 1.3 H+ + 1,3-Bisphospho-D-glycerate + NADH  (cytoplasm)

13. PHOSGLYPHOS-RXN:Phosphoglycerate kinase, EC 2.7.2.3
   0.65 ATP + 0.35 aATP + 0.15 H+ + 3-Phosphoglycerate <-> 1,3-Bisphospho-D-glycerate + 0.5 ADP + 0.5 aADP  (cytoplasm)

14. RIBULP3EPIM-RXN:ribulose phosphate 3-epimerase, EC 5.1.3.1
   RIBULOSE-5P <-> XYLULOSE-5-PHOSPHATE  (cytoplasm)

15. F16BDEPHOS-RXN:Fructose-bisphosphatase, EC 3.1.3.11
   H2O + 0.3 H+ + FRUCTOSE-16-DIPHOSPHATE -> FRUCTOSE-6P + 0.7 Pi + 0.3 aPi  (cytoplasm)

16. F16BDEPHOS-RXN:Fructose-bisphosphatase, EC 3.1.3.11
   H2O + FRUCTOSE-16-DIPHOSPHATE -> Pi + FRUCTOSE-6P  (plastid)